Psychrobacter_sp_A19_bc63_testmultiplegenomes (TheMEMOLab/SalmonMicrobialGenomeAtlas_SMGA): Citrate cycle (TCA cycle)
Organism: an organism or community that the file does not name
11 reactions and 17 genes.
The model file names no subsystems; reactions are grouped by the subsystem or pathway that their identifiers have in BiGG, VMH, KEGG or MetaCyc, so a group may be only a fragment of its pathway.

- NAD+ + L-Malate <-> H+ + NADH + Oxaloacetate in the cytosol. S malate NAD plus oxidoreductase (EC 1.1.1.299, 1.1.1.37), encoded by Psychrobacter_sp._A19_bc63__testmultiplegenomes.RAST.CDS.2779 or Psychrobacter_sp._A19_bc63__testmultiplegenomes.RAST.CDS.2777 or Psychrobacter_sp._A19_bc63__testmultiplegenomes.RAST.CDS.2778.
- H2O + Acetyl-CoA + Oxaloacetate -> H+ + CoA + Citrate in the cytosol. acetyl CoA oxaloacetate C acetyltransferase thioester hydrolysing (EC 2.3.3.1, 2.3.3.16, 2.3.3.3), encoded by Psychrobacter_sp._A19_bc63__testmultiplegenomes.RAST.CDS.3685.
- Citrate <-> H2O + Cis-Aconitate in the cytosol. citrate hydro lyase cis aconitate forming (EC 4.2.1.3, 4.2.1.4), encoded by (Psychrobacter_sp._A19_bc63__testmultiplegenomes.RAST.CDS.3304 or Psychrobacter_sp._A19_bc63__testmultiplegenomes.RAST.CDS.3303 or Psychrobacter_sp._A19_bc63__testmultiplegenomes.RAST.CDS.3302) or (Psychrobacter_sp._A19_bc63__testmultiplegenomes.RAST.CDS.879 or Psychrobacter_sp._A19_bc63__testmultiplegenomes.RAST.CDS.878).
- Isocitrate <-> H2O + Cis-Aconitate in the cytosol. isocitrate hydro lyase cis aconitate forming (EC 4.2.1.3), encoded by (Psychrobacter_sp._A19_bc63__testmultiplegenomes.RAST.CDS.3304 or Psychrobacter_sp._A19_bc63__testmultiplegenomes.RAST.CDS.3303 or Psychrobacter_sp._A19_bc63__testmultiplegenomes.RAST.CDS.3302) or (Psychrobacter_sp._A19_bc63__testmultiplegenomes.RAST.CDS.878 or Psychrobacter_sp._A19_bc63__testmultiplegenomes.RAST.CDS.879).
- ATP + CoA + Succinate <-> ADP + Phosphate + Succinyl-CoA in the cytosol. Succinate CoA ligase ADP forming (EC 6.2.1.5), encoded by Psychrobacter_sp._A19_bc63__testmultiplegenomes.RAST.CDS.3700 and Psychrobacter_sp._A19_bc63__testmultiplegenomes.RAST.CDS.3699.
- Succinyl-CoA + Dihydrolipoamide <-> CoA + S-Succinyldihydrolipoamide in the cytosol. succinyl CoA enzyme N6 dihydrolipoyllysine S succinyltransferase (EC 2.3.1.61), encoded by Psychrobacter_sp._A19_bc63__testmultiplegenomes.RAST.CDS.3696.
- 3-Carboxy-1-hydroxypropyl-ThPP + Lipoamide <-> Thiamine diphosphate + S-Succinyldihydrolipoamide in the cytosol. R03316 (EC 1.2.4.2), encoded by Psychrobacter_sp._A19_bc63__testmultiplegenomes.RAST.CDS.3695.
- H+ + Thiamine diphosphate + 2-Oxoglutarate -> CO2 + 3-Carboxy-1-hydroxypropyl-ThPP in the cytosol. R00621 (EC 1.2.4.2), encoded by Psychrobacter_sp._A19_bc63__testmultiplegenomes.RAST.CDS.3695.
- L-Malate <-> H2O + Fumarate in the cytosol. S malate hydro lyase fumarate forming (EC 4.2.1.2), encoded by Psychrobacter_sp._A19_bc63__testmultiplegenomes.RAST.CDS.2559.
- NADP+ + Isocitrate <-> H+ + NADPH + Oxalatosuccinate(3-) in the cytosol. Isocitrate NADP plus oxidoreductase (EC 1.1.1.42), encoded by Psychrobacter_sp._A19_bc63__testmultiplegenomes.RAST.CDS.309 or Psychrobacter_sp._A19_bc63__testmultiplegenomes.RAST.CDS.308 or Psychrobacter_sp._A19_bc63__testmultiplegenomes.RAST.CDS.310.
- H+ + Oxalatosuccinate(3-) -> CO2 + 2-Oxoglutarate in the cytosol. oxalosuccinate carboxy lyase 2 oxoglutarate forming (EC 1.1.1.42, 4.1.1.-), encoded by Psychrobacter_sp._A19_bc63__testmultiplegenomes.RAST.CDS.309 or Psychrobacter_sp._A19_bc63__testmultiplegenomes.RAST.CDS.310 or Psychrobacter_sp._A19_bc63__testmultiplegenomes.RAST.CDS.308.

Genes: Psychrobacter_sp._A19_bc63__testmultiplegenomes.RAST.CDS.309, Psychrobacter_sp._A19_bc63__testmultiplegenomes.RAST.CDS.310, Psychrobacter_sp._A19_bc63__testmultiplegenomes.RAST.CDS.308, Psychrobacter_sp._A19_bc63__testmultiplegenomes.RAST.CDS.2779, Psychrobacter_sp._A19_bc63__testmultiplegenomes.RAST.CDS.2777, Psychrobacter_sp._A19_bc63__testmultiplegenomes.RAST.CDS.2778, Psychrobacter_sp._A19_bc63__testmultiplegenomes.RAST.CDS.3685, Psychrobacter_sp._A19_bc63__testmultiplegenomes.RAST.CDS.3700, Psychrobacter_sp._A19_bc63__testmultiplegenomes.RAST.CDS.3699, Psychrobacter_sp._A19_bc63__testmultiplegenomes.RAST.CDS.3695, Psychrobacter_sp._A19_bc63__testmultiplegenomes.RAST.CDS.2559, Psychrobacter_sp._A19_bc63__testmultiplegenomes.RAST.CDS.3304, Psychrobacter_sp._A19_bc63__testmultiplegenomes.RAST.CDS.3303, Psychrobacter_sp._A19_bc63__testmultiplegenomes.RAST.CDS.3302, Psychrobacter_sp._A19_bc63__testmultiplegenomes.RAST.CDS.879, Psychrobacter_sp._A19_bc63__testmultiplegenomes.RAST.CDS.878, Psychrobacter_sp._A19_bc63__testmultiplegenomes.RAST.CDS.3696